One subsystem of AGORA2 Gordonia terrae C 6, a genome-scale metabolic model of Gordonia terrae C 6, version 2.01: 4 reactions and 5 genes.
Reactions are grouped by the subsystem they have in other AGORA2 strains.

1. 2-dehydro-3-deoxy-6-phosphogalactonate aldolase, EC 4.1.2.21
   2-Dehydro-3-deoxy-D-galactonate 6-phosphate <-> Glyceraldehyde 3-phosphate + Pyruvate  (cytoplasm)
   Genes: g.31992.CDS.867

2. UTP-Glucose-1-Phosphate Uridylyltransferase, EC 2.7.7.9
   D-Glucose 1-phosphate + H+ + UTP <-> Diphosphate + UDPglucose  (cytoplasm)
   Genes: g.31992.CDS.3250

3. UDPglucose 4-Epimerase, EC 5.1.3.2
   UDPglucose <-> UDP-D-galactose(2-)  (cytoplasm)
   Genes: g.31992.CDS.4269 or g.31992.CDS.1543

4. b-galactosidase, EC 3.2.1.23
   H2O + Lactose -> D-Galactose + D-glucose  (cytoplasm)
   Genes: g.31992.CDS.3296 or g.31992.CDS.3296

Genes: g.31992.CDS.867, g.31992.CDS.3250, g.31992.CDS.3296, g.31992.CDS.4269, g.31992.CDS.1543

Subsystem: Galactose metabolism